# 1-Acyl-sn-glycero-3-phosphoglycerol (N-C16:1) metabolism (SMP0701007)

Organism: Roseburia inulinivorans DSM 16841
Category: Metabolite Pathway / Metabolic
Propagated by homology from SMP0653504

## Description
The metabolism of 1-Acyl-sn-glycero-3-phosphoethanolamine compounds represents a tightly coordinated sequence of biosynthetic and degradative processes that connect lipid metabolism with central carbon pathways such as glycolysis. The pathway typically begins with the formation of glycerol 3-phosphate, generated through the NADPH-dependent reduction of dihydroxyacetone phosphate (DHAP) by glycerol-3-phosphate dehydrogenase, linking the lipid pathway to glycolytic intermediates. This glycerol 3-phosphate then serves as a foundational scaffold for phospholipid biosynthesis. In the first acylation step, glycerol-3-phosphate acyltransferase transfers an acyl group from a corresponding acyl-CoA (such as lauroyl-, myristoyl-, or palmitoyl-CoA) to the sn-1 position, producing a lysophosphatidic acid (LysoPA) species. A second acyl chain, typically unsaturated, is added at the sn-2 position by 1-acylglycerol-3-phosphate O-acyltransferase, forming a fully acylated phosphatidic acid (PA). This PA is then activated by CDP-diglyceride synthetase using cytidine triphosphate (CTP) to yield CDP-diacylglycerol (CDP-DG), a key intermediate in the biosynthesis of phospholipids. Through the action of phosphatidylserine synthase, L-serine is incorporated to form phosphatidylserine (PS), which is subsequently decarboxylated by phosphatidylserine decarboxylase to produce phosphatidylethanolamine (PE). This PE can then undergo N-acylation of its ethanolamine headgroup, catalyzed by phospholipase A1, which transfers an additional acyl group (often saturated) from an acyl-CoA to form 1-Acyl-sn-glycero-3-phosphoethanolamine (N-acyl-PE). At this point, the N-acyl-PE molecule may function as a membrane-associated signaling or structural lipid. However, it can also be routed back into central metabolism. Glycerophosphoryl diester phosphodiesterase hydrolyzes the compound to yield 1-acyl-sn-glycerol 3-phosphate, ethanolamine, and a proton. The liberated ethanolamine is further catabolized by ethanolamine ammonia-lyase, which converts it into acetaldehyde and ammonia. Acetaldehyde is then oxidized by acetaldehyde dehydrogenase in the presence of NAD⁺ and Coenzyme A to form acetyl-CoA, a core metabolic intermediate that feeds directly into the TCA cycle or glycolysis via the acetyl-CoA.